SRR9275525.asm1 (Gibbons-Lab/2021_microbiome_course_data): Nucleotide Salvage Pathway
Organism: an organism or community that the file does not name
85 reactions and 40 genes.
The model file names no subsystems; reactions are grouped by the subsystem or pathway that their identifiers have in BiGG, VMH, KEGG or MetaCyc, so a group may be only a fragment of its pathway.

- AMP + ATP <-> 2 ADP in the cytosol. Adenylate kinase (EC 2.7.4.3), encoded by k141_7_49.
- AMP + GTP <-> ADP + GDP in the cytosol. Adentylate kinase (GTP) (EC 2.7.4.10, 2.7.4.4), encoded by k141_17_135 or k141_7_49.
- ATP -> CAMP + Diphosphate in the cytosol. Adenylate cyclase (EC 4.6.1.1), encoded by k141_33_157.
- CAMP + H2O -> AMP + H+ in the cytosol. 3',5'-cyclic-nucleotide phosphodiesterase (EC 3.1.4.17, 3.1.4.53), no gene assigned.
- Adenosine + ATP -> ADP + AMP + H+ in the cytosol. Adenosine kinase (EC 2.7.1.20, 2.7.1.74), encoded by k141_7_49.
- ADPribose + H2O -> AMP + 2 H+ + Alpha-D-Ribose 5-phosphate in the cytosol. ADPribose diphosphatase (EC 3.6.1.13), encoded by k141_15_196.
- 2 ATP + H+ -> P1,P4-Bis(5'-adenosyl) tetraphosphate + Diphosphate in the cytosol. Ap4A synthetase (EC 2.7.7), encoded by k141_7_15.
- P1,P4-Bis(5'-adenosyl) tetraphosphate + H2O -> 2 ADP + 2 H+ in the cytosol. Ap4A hydrolase (EC 3.6.1.41), no gene assigned.
- ATP + H2O + H+ -> ITP + Ammonium in the cytosol. ATP amine hydrolysis (spontaneous) (EC 3.5.4.17, 3.5.4.18), spontaneous (no gene).
- AMP + ITP <-> ADP + IDP in the cytosol. Adentylate kinase (ITP), encoded by k141_7_49.
- H2O + ITP -> H+ + IMP + Diphosphate in the cytosol. Nucleoside triphosphate pyrophosphorylase (itp) (EC 3.6.1.-, 3.6.1.8, 3.6.1.9), encoded by k141_14_147.
- ATP + CMP <-> ADP + CDP in the cytosol. Cytidylate kinase (CMP) (EC 2.7.4.14, 2.7.4.25), encoded by k141_32_90.
- ATP + CDP <-> ADP + CTP in the cytosol. Nucleoside-diphosphate kinase (ATP:CDP) (EC 2.7.4.6), encoded by k141_7_49.
- CTP + H2O -> CDP + H+ + Phosphate in the cytosol. Nucleoside-triphosphatase (CTP) (EC 3.6.1.15, 3.6.1.5), encoded by k141_14_146.
- CDP + H+ + Phosphoenolpyruvate -> CTP + Pyruvate in the cytosol. Pyruvate kinase(4) (EC 2.7.1.40), encoded by k141_15_200.
- CTP + H2O -> CMP + H+ + Diphosphate in the cytosol. Nucleoside triphosphate pyrophosphorylase (ctp) (EC 3.6.1.65, 3.6.1.8, 3.6.1.9), encoded by k141_30_8.
- CTP + Reduced thioredoxin -> DCTP + H2O + Oxidized thioredoxin in the cytosol. Ribonucleoside triphosphate reductase  CTP (EC 1.17.4.2), encoded by k141_30_20 or k141_8_11 or (k141_30_20 and k141_30_21).
- DCTP + H2O + H+ -> DUTP + Ammonium in the cytosol. DCTP deaminase (EC 3.5.4.13), encoded by k141_25_12.
- DUTP + H2O -> DUMP + H+ + Diphosphate in the cytosol. DUTP diphosphatase (EC 3.6.1.-, 3.6.1.23, 3.6.1.9), encoded by k141_14_147 or k141_33_106 or k141_33_191.
- DUMP + H2O -> Deoxyuridine + Phosphate in the cytosol. 5'-nucleotidase (dUMP) (EC 3.1.3.5, 3.1.3.89), encoded by k141_17_130.
- DUMP + 5,10-Methylenetetrahydrofolate -> 7,8-Dihydrofolate + DTMP in the cytosol. Thymidylate synthase (EC 2.1.1.45), encoded by k141_7_3.
- ATP + DTMP <-> ADP + DTDP in the cytosol. DTMP kinase (EC 2.7.4.12, 2.7.4.13, 2.7.4.9), encoded by k141_14_82.
- ATP + DTDP <-> ADP + DTTP in the cytosol. Nucleoside-diphosphate kinase (ATP:dTDP) (EC 2.7.4.6), encoded by k141_7_49.
- DTTP + H2O -> DTMP + H+ + Diphosphate in the cytosol. Nucleoside triphosphate pyrophosphorylase (dttp) (EC 3.6.1.19, 3.6.1.9), encoded by k141_33_106.
- DTMP + H2O -> Phosphate + Thymidine in the cytosol. 5'-nucleotidase (dTMP) (EC 3.1.3.35, 3.1.3.5, 3.1.3.89), encoded by k141_17_130.
- ATP + Thymidine -> ADP + DTMP + H+ in the cytosol. Thymidine kinase (ATP:thymidine) (EC 2.7.1.145, 2.7.1.21), encoded by k141_14_82.
- Phosphate + Thymidine <-> 2-Deoxy-D-ribose 1-phosphate + Thymine in the cytosol. Thymidine phosphorylase (EC 2.4.2.2, 2.4.2.4), no gene assigned.
- Deoxyinosine + Phosphate <-> 2-Deoxy-D-ribose 1-phosphate + Hypoxanthine in the cytosol. Purine-nucleoside phosphorylase (Deoxyinosine) (EC 2.4.2.1, 2.4.2.4), no gene assigned.
- Hypoxanthine + 5-Phospho-alpha-D-ribose 1-diphosphate -> IMP + Diphosphate in the cytosol. Hypoxanthine phosphoribosyltransferase (Hypoxanthine) (EC 2.4.2.8), encoded by k141_17_285.
- Inosine + Phosphate <-> Hypoxanthine + Alpha-D-Ribose 1-phosphate in the cytosol. Purine-nucleoside phosphorylase (Inosine) (EC 2.4.2.1, 2.4.2.15), no gene assigned.
- Adenosine + Phosphate <-> Adenine + Alpha-D-Ribose 1-phosphate in the cytosol. Purine-nucleoside phosphorylase (Adenosine) (EC 2.4.2.1), no gene assigned.
- Adenine + 5-Phospho-alpha-D-ribose 1-diphosphate -> AMP + Diphosphate in the cytosol. Adenine phosphoribosyltransferase (EC 2.4.2.7, 2.4.2.8), encoded by k141_15_5 or k141_17_285.
- Phosphate + Xanthosine <-> Alpha-D-Ribose 1-phosphate + Xanthine in the cytosol. Purine-nucleoside phosphorylase (Xanthosine) (EC 2.4.2.-, 2.4.2.1), no gene assigned.
- 5-Phospho-alpha-D-ribose 1-diphosphate + Xanthine -> Diphosphate + Xanthosine 5'-phosphate in the cytosol. Xanthine phosphoribosyltransferase (EC 2.4.2.22, 2.4.2.8), encoded by k141_15_125 or k141_17_285.
- DTDP + H+ + Phosphoenolpyruvate -> DTTP + Pyruvate in the cytosol. RE2954, encoded by k141_15_200.
- ATP + DUMP <-> ADP + DUDP in the cytosol. Uridylate kinase (dUMP) (EC 2.7.4.13, 2.7.4.4, 2.7.4.9), encoded by k141_14_82 or k141_15_29 or k141_32_90.
- ATP + DUDP <-> ADP + DUTP in the cytosol. Nucleoside-diphosphate kinase (ATP:dUDP) (EC 2.7.4.6), encoded by k141_7_49.
- ATP + DCDP <-> ADP + DCTP in the cytosol. Nucleoside-diphosphate kinase (ATP:dCDP) (EC 2.7.4.6), encoded by k141_7_49.
- DCTP + H2O -> DCMP + H+ + Diphosphate in the cytosol. Nucleoside triphosphate pyrophosphorylase (dctp) (EC 3.6.1.12, 3.6.1.65, 3.6.1.9), encoded by k141_30_8 or k141_33_106.
- ATP + DCMP <-> ADP + DCDP in the cytosol. Cytidylate kinase (dCMP) (EC 2.7.4.13, 2.7.4.14, 2.7.4.25), encoded by k141_32_90.
- CTP + Flavodoxin (reduced) - obsolete -> DCTP + Flavodoxin (oxidized) - obsolete + H2O in the cytosol. Ribonucleoside-triphosphate reductase (CTP) (flavodoxin), encoded by k141_30_20 or (k141_30_20 and k141_30_21).
- CDP + Reduced thioredoxin -> DCDP + H2O + Oxidized thioredoxin in the cytosol. Ribonucleoside-diphosphate reductase (CDP) (EC 1.17.4.1), encoded by k141_8_11.
- ATP + DAMP <-> ADP + DADP in the cytosol. Deoxyadenylate kinase (EC 2.7.4.11, 2.7.4.13, 2.7.4.3), encoded by k141_7_49.
- ATP + DADP <-> ADP + DATP in the cytosol. Nucleoside-diphosphate kinase (ATP:dADP) (EC 2.7.4.6), encoded by k141_7_49.
- DATP + H2O + H+ -> DITP(4-) + Ammonium in the cytosol. DATP amine hydrolysis (spontaneous), spontaneous (no gene).
- DITP(4-) + H2O -> DIMP C10H12N4O7P + H+ + Diphosphate in the cytosol. Nucleoside triphosphate pyrophosphorylase (ditp) (EC 3.6.1.-, 3.6.1.66), encoded by k141_14_147.
- DIMP C10H12N4O7P + H2O -> Deoxyinosine + Phosphate in the cytosol. 5'-nucleotidase (dIMP), no gene assigned.
- 2 GTP -> Cyclic diguanosine monophosphate + 2 Diphosphate in the cytosol. Diguanylate cyclase, encoded by k141_17_291 or k141_17_81 or k141_17_87 or k141_18_15 or k141_6_22.
- 5,6-dihydrouracil + NAD+ <-> H+ + NADH + Uracil in the cytosol. Dihydrouracil dehydrogenase (NAD) (EC 1.3.1.1), encoded by k141_29_30.
- 5-Phospho-alpha-D-ribose 1-diphosphate + Uracil -> Diphosphate + UMP in the cytosol. Uracil phosphoribosyltransferase (EC 2.4.2.9), encoded by k141_14_47.
- H2O + UMP -> Phosphate + Uridine in the cytosol. 5'-nucleotidase (UMP) (EC 3.1.3.5), encoded by k141_17_130.
- ATP + UMP <-> ADP + UDP in the cytosol. UMP kinase (EC 2.7.4.14, 2.7.4.22, 2.7.4.4), encoded by k141_15_29 or k141_32_90 or (k141_15_29 and k141_32_90).
- GTP + 2 H2O -> GMP + 2 H+ + 2 Phosphate in the cytosol. GTP diphosphohydrolase (EC 3.6.1.5), encoded by k141_33_192.
- ATP + GMP <-> ADP + GDP in the cytosol. Guanylate kinase (GMP:ATP) (EC 2.7.4.8), encoded by k141_17_135.
- GTP + H2O + H+ -> Ammonium + XTP in the cytosol. GTP amine hydrolysis (spontaneous), spontaneous (no gene).
- H2O + XTP -> H+ + Diphosphate + Xanthosine 5'-phosphate in the cytosol. Nucleoside triphosphate pyrophosphorylase (xtp) (EC 3.6.1.-, 3.6.1.66), encoded by k141_14_147.
- GTP -> 3',5'-Cyclic GMP + Diphosphate in the cytosol. Guanylate cyclase (EC 4.6.1.1, 4.6.1.2), encoded by k141_17_291 or k141_17_87 or k141_18_15.
- 3',5'-Cyclic GMP + H2O -> GMP + H+ in the cytosol. 3',5'-cyclic-nucleotide phosphodiesterase (EC 3.1.4.17, 3.1.4.35), encoded by k141_17_291 or k141_18_15.
- Guanine + H2O + H+ -> Ammonium + Xanthine in the cytosol. Guanine deaminase (EC 3.5.4.3), encoded by k141_25_9.
- Guanine + 5-Phospho-alpha-D-ribose 1-diphosphate -> GMP + Diphosphate in the cytosol. Guanine phosphoribosyltransferase (EC 2.4.2.22, 2.4.2.7, 2.4.2.8), encoded by k141_15_5 or k141_17_285.
- H2O + Inosine -> Hypoxanthine + D-Ribose in the cytosol. Inosine hydrolase (EC 3.2.2.1, 3.2.2.2, 3.2.2.8), encoded by k141_18_93 or k141_33_21.
- 5-Phosphoguanylyl(3->5)guanosine + H2O -> 2 GMP + H+ in the cytosol. Linear diguanylate phosphodiesterase, encoded by k141_18_15.
- ATP + GDP <-> ADP + GTP in the cytosol. Nucleoside-diphosphate kinase (ATP:GDP) (EC 2.7.4.6), encoded by k141_7_49.
- ATP + UDP <-> ADP + UTP in the cytosol. Nucleoside-diphosphate kinase (ATP:UDP) (EC 2.7.4.6), encoded by k141_7_49.
- H2O + UTP -> H+ + Diphosphate + UMP in the cytosol. Nucleoside triphosphate pyrophosphorylase (utp) (EC 3.6.1.8, 3.6.1.9), encoded by k141_14_147.
- Reduced thioredoxin + UTP -> DUTP + H2O + Oxidized thioredoxin in the cytosol. Ribonucleoside triphosphate reductase  UTP (EC 1.17.4.2), encoded by k141_30_20 or k141_8_11 or (k141_30_20 and k141_30_21).
- Flavodoxin (reduced) - obsolete + UTP -> DUTP + Flavodoxin (oxidized) - obsolete + H2O in the cytosol. Ribonucleoside-triphosphate reductase (UTP) (flavodoxin), encoded by k141_30_20 or (k141_30_20 and k141_30_21).
- ATP + H+ + Nicotinate D-ribonucleotide <-> Deamino-NAD+ + Diphosphate in the cytosol. Nicotinate-nucleotide adenylyltransferase (EC 2.7.7.1, 2.7.7.18), encoded by k141_28_3.
- GTP + H2O -> GDP + H+ + Phosphate in the cytosol. Nucleoside-triphosphatase (GTP) (EC 3.6.1.15, 3.6.1.5, 3.6.5.1, 3.6.5.2, 3.6.5.3, 3.6.5.4, 3.6.5.5, 3.6.5.6), encoded by k141_17_142 or k141_33_79 or k141_7_37 or (k141_17_141 and k141_17_142).
- GTP + H2O -> GMP + H+ + Diphosphate in the cytosol. Nucleoside triphosphate pyrophosphorylase (gtp) (EC 3.6.1.-, 3.6.1.8, 3.6.1.9), encoded by k141_14_147 or k141_30_8.
- GTP + H2O -> Guanosine + Inorganic triphosphate in the cytosol. Nucleoside triphosphate tripolyhydrolase, encoded by k141_17_179.
- H+ + Phosphoenolpyruvate + UDP -> Pyruvate + UTP in the cytosol. Pyruvate kinase(2) (EC 2.7.1.40), encoded by k141_15_200.
- GDP + H+ + Phosphoenolpyruvate -> GTP + Pyruvate in the cytosol. Pyruvate kinase(3) (EC 2.7.1.40), encoded by k141_15_200.
- ADP + Reduced thioredoxin -> DADP + H2O + Oxidized thioredoxin in the cytosol. Ribonucleoside-diphosphate reductase (ADP) (EC 1.17.4.1), encoded by k141_8_11.
- GDP + Reduced thioredoxin -> DGDP + H2O + Oxidized thioredoxin in the cytosol. Ribonucleoside-diphosphate reductase (GDP) (EC 1.17.4.1), encoded by k141_8_11.
- ATP + DGMP <-> ADP + DGDP in the cytosol. Deoxyguanylate kinase (dGMP:ATP) (EC 2.7.4.12, 2.7.4.13, 2.7.4.8), encoded by k141_17_135.
- ATP + DGDP <-> ADP + DGTP in the cytosol. Nucleoside-diphosphate kinase (ATP:dGDP) (EC 2.7.4.6), encoded by k141_7_49.
- DGTP + H2O -> DGMP + H+ + Diphosphate in the cytosol. Nucleoside triphosphate pyrophosphorylase (dgtp) (EC 3.6.1.-, 3.6.1.19, 3.6.1.9), encoded by k141_14_147 or k141_30_8.
- DGTP + H2O -> Deoxyguanosine + Inorganic triphosphate in the cytosol. Nucleoside triphosphate tripolyhydrolase (EC 3.1.5.1), encoded by k141_17_179.
- Reduced thioredoxin + UDP -> DUDP + H2O + Oxidized thioredoxin in the cytosol. Ribonucleoside-diphosphate reductase (UDP) (EC 1.17.4.1), encoded by k141_8_11.
- ATP + Reduced thioredoxin -> DATP + H2O + Oxidized thioredoxin in the cytosol. Ribonucleoside triphosphate reductase  ATP (EC 1.17.4.2), encoded by k141_30_20 or k141_8_11 or (k141_30_20 and k141_30_21).
- ATP + Flavodoxin (reduced) - obsolete -> DATP + Flavodoxin (oxidized) - obsolete + H2O in the cytosol. Ribonucleoside-triphosphate reductase (ATP) (flavodoxin), encoded by k141_30_20 or (k141_30_20 and k141_30_21).
- GTP + Reduced thioredoxin -> DGTP + H2O + Oxidized thioredoxin in the cytosol. Ribonucleoside triphosphate reductase  GTP (EC 1.17.4.2), encoded by k141_30_20 or k141_8_11 or (k141_30_20 and k141_30_21).
- Flavodoxin (reduced) - obsolete + GTP -> DGTP + Flavodoxin (oxidized) - obsolete + H2O in the cytosol. Ribonucleoside-triphosphate reductase (GTP) (flavodoxin), encoded by k141_30_20 or (k141_30_20 and k141_30_21).
- H2O + Xanthosine -> D-Ribose + Xanthine in the cytosol. Xanthosine hydrolase (EC 3.2.2.1), encoded by k141_33_21.

Genes: k141_7_49, k141_17_135, k141_33_157, k141_15_196, k141_15_5, k141_17_285, k141_7_15, k141_32_90, k141_25_12, k141_17_291, k141_17_81, k141_17_87, k141_18_15, k141_6_22, k141_14_82, k141_29_30, k141_14_147, k141_33_106, k141_33_191, k141_33_192, k141_25_9, k141_18_93, k141_33_21, k141_28_3, k141_17_130, k141_17_142, k141_33_79, k141_7_37, k141_17_141, k141_14_146, k141_30_8, k141_17_179, k141_15_200, k141_8_11, k141_30_20, k141_30_21, k141_7_3, k141_15_29, k141_14_47, k141_15_125